Naphthalene degradation in Streptococcus dysgalactiae subsp. equisimilis (strain ATCC 12394 / D166B)
Subsystem of Path2Models BMID000000142595, a genome-scale metabolic model of Streptococcus dysgalactiae subsp. equisimilis (strain ATCC 12394 / D166B). It holds 2 reactions and 2 genes.
The model assigns no subsystems; reactions are grouped by the KEGG pathway of their KEGG reaction, so a group may be only a fragment of its pathway. Arrows are two-way because the pipeline did not curate directions.

1. 1-hydroxymethylnaphthalene:NAD+ oxidoreductase (MNXR16994_i), EC 1.1.1.1
   H(+) + NADH(2-) + 1-naphthaldehyde <=> (1-naphthyl)methanol + NAD(+)  (intracellular)
   Genes: SDE12394_00225 or SDE12394_00230

2. (2-naphthyl)methanol:NAD+ oxidoreductase (MNXR12173_i), EC 1.1.1.1, 1.1.1.90
   H(+) + NADH(2-) + 2-naphthaldehyde <=> (2-naphthyl)methanol + NAD(+)  (intracellular)
   Genes: SDE12394_00225 or SDE12394_00230

Genes: SDE12394_00225, SDE12394_00230